Starch and sucrose metabolism in Lactiplantibacillus plantarum
Subsystem of Lactobacillus plantarum strain JBE245 (Tjmoutinho/Lactobacillus), a genome-scale metabolic model of Lactiplantibacillus plantarum. It holds 10 reactions and 15 genes.
The model file names no subsystems; reactions are grouped by the subsystem or pathway that their identifiers have in BiGG, VMH, KEGG or MetaCyc, so a group may be only a fragment of its pathway.

1. ATP:alpha-D-glucose-1-phosphate adenylyltransferase, EC 2.7.7.27
   ATP + Glucose-1-phosphate <-> PPi + ADPglucose  (cytosol)
   Genes: 1590_._192_._peg_._20 and 1590_._192_._peg_._21

2. alpha,alpha-Trehalose:orthophosphate beta-D-glucosyltransferase, EC 2.4.1.64
   Phosphate + TRHL <-> D-Glucose + beta-D-Glucose 1-phosphate  (cytosol)
   Genes: 1590_._192_._peg_._1568 or 1590_._192_._peg_._175

3. Maltose:phosphate 1-beta-D-glucosyltransferase, EC 2.4.1.8
   Phosphate + Maltose <-> D-Glucose + beta-D-Glucose 1-phosphate  (cytosol)
   Genes: 1590_._192_._peg_._1568 or 1590_._192_._peg_._175

4. alpha,alpha-Trehalose-6-phosphate phosphoglucohydrolase, EC 3.2.1.122, 3.2.1.93
   H2O + Trehalose 6-phosphate <-> D-Glucose + D-glucose-6-phosphate  (cytosol)
   Genes: 1590_._192_._peg_._2092 or 1590_._192_._peg_._241

5. Maltodextrin glucosidase (maltotriose), EC 2.4.1.8, 3.2.1.20
   H2O + Amylotriose <-> D-Glucose + Maltose  (cytosol)
   Genes: 1590_._192_._peg_._168 or 1590_._192_._peg_._182 or 1590_._192_._peg_._185

6. maltose glucohydrolase, EC 3.2.1.20
   H2O + Maltose -> 2 D-Glucose  (cytosol)
   Genes: (1590_._192_._peg_._168 or 1590_._192_._peg_._182 or 1590_._192_._peg_._185) or 1590_._192_._peg_._3036 or 1590_._192_._peg_._3121

7. beta-D-Glucose 1-phosphate 1,6-phosphomutase, EC 5.4.2.6
   beta-D-Glucose 1-phosphate <-> beta-D-Glucose 6-phosphate  (cytosol)
   Genes: (1590_._192_._peg_._28 or 1590_._192_._peg_._77) or (1590_._192_._peg_._28 or 1590_._192_._peg_._77)

8. cellobiose glucohydrolase, EC 3.2.1.21
   H2O + CELB -> 2 beta-D-Glucose  (cytosol)
   Genes: 1590_._192_._peg_._3119

9. 3-phospho-D-glyceroyl-phosphate:alpha-D-glucose-1-phosphate 6-phosphotransferase, EC 2.7.1.106
   H+ + Glucose-1-phosphate + 1,3-Bisphospho-D-glycerate <-> 3-Phosphoglycerate + alpha-D-glucose-1,6-biphosphate  (cytosol)
   Genes: 1590_._192_._peg_._1715

10. cellobiose glucohydrolase, EC 3.2.1.21, 3.2.1.74
   H2O + CELB -> 2 D-Glucose  (cytosol)
   Genes: 1590_._192_._peg_._3119

Genes: 1590_._192_._peg_._168, 1590_._192_._peg_._182, 1590_._192_._peg_._185, 1590_._192_._peg_._3036, 1590_._192_._peg_._3121, 1590_._192_._peg_._20, 1590_._192_._peg_._21, 1590_._192_._peg_._1568, 1590_._192_._peg_._175, 1590_._192_._peg_._3119, 1590_._192_._peg_._1715, 1590_._192_._peg_._28, 1590_._192_._peg_._77, 1590_._192_._peg_._2092, 1590_._192_._peg_._241